Cardiolipin Biosynthesis CL(22:5(4Z,7Z,10Z,13Z,16Z)/16:0/22:5(4Z,7Z,10Z,13Z,16Z)/18:0) (SMP0080021, PW081037)

Organism: Bos taurus
Category: Metabolic

Summary
Cardiolipin (CL) is an important component of the inner mitochondrial membrane where it constitutes about 20% of the total lipid composition. It is essential for the optimal function of numerous enzymes that are involved in mitochondrial energy metabolism. (Wikipedia) Cardiolipin biosynthesis occurs mainly in the mitochondria, but there also exists an alternative synthesis route for CDP-diacylglycerol that takes place in the endoplasmic reticulum. This second route may supplement this pathway. All membrane-localized enzymes are coloured dark green in the image. First, dihydroxyacetone phosphate (or glycerone phosphate) from glycolysis is used by the cytosolic enzyme glycerol-3-phosphate dehydrogenase [NAD(+)] to synthesize sn-glycerol 3-phosphate. Second, the mitochondrial outer membrane enzyme glycerol-3-phosphate acyltransferase esterifies an acyl-group to the sn-1 position of sn-glycerol 3-phosphate to form 1-acyl-sn-glycerol 3-phosphate (lysophosphatidic acid or LPA). Third, the enzyme 1-acyl-sn-glycerol-3-phosphate acyltransferase converts LPA into phosphatidic acid (PA or 1,2-diacyl-sn-glycerol 3-phosphate) by esterifying an acyl-group to the sn-2 position of the glycerol backbone. PA is then transferred to the inner mitochondrial membrane to continue cardiolipin synthesis. Fourth, magnesium-dependent phosphatidate cytidylyltransferase catalyzes the conversion of PA into CDP-diacylglycerol. Fifth, CDP-diacylglycerol--glycerol-3-phosphate 3-phosphatidyltransferase synthesizes phosphatidylglycerophosphate (PGP). Sixth, phosphatidylglycerophosphatase and protein-tyrosine phosphatase dephosphorylates PGP to form phosphatidylglycerol (PG). Last, cardiolipin synthase catalyzes the synthesis of cardiolipin by transferring a phosphatidyl group from a second CDP-diacylglycerol to PG. It requires a divalent metal cation cofactor.

Reactions
1. NADH + Dihydroxyacetone phosphate + Hydrogen Ion => NAD + Glycerol 3-phosphate; catalysed by Glycerol-3-phosphate dehydrogenase [NAD(+)], cytoplasmic (GPD1)
2. Osbondoyl-CoA + Glycerol 3-phosphate => Coenzyme A + LPA(22:5(4Z,7Z,10Z,13Z,16Z)/0:0); catalysed by Dihydroxyacetone phosphate acyltransferase (GNPAT)
3. Palmityl-CoA + LPA(22:5(4Z,7Z,10Z,13Z,16Z)/0:0) => Coenzyme A + PA(22:5(4Z,7Z,10Z,13Z,16Z)/16:0); catalysed by 1-acyl-sn-glycerol-3-phosphate acyltransferase delta (AGPAT4)
4. Transport: PA(22:5(4Z,7Z,10Z,13Z,16Z)/16:0) [Mitochondrial Outer Membrane] => PA(22:5(4Z,7Z,10Z,13Z,16Z)/16:0) [Mitochondrial Inner Membrane]
5. Cytidine triphosphate + PA(22:5(4Z,7Z,10Z,13Z,16Z)/16:0) => Pyrophosphate + CDP-DG(22:5(4Z,7Z,10Z,13Z,16Z)/16:0); catalysed by Phosphatidate cytidylyltransferase 2 (CDS2); EC 2.7.7.41
6. Glycerol 3-phosphate + CDP-DG(22:5(4Z,7Z,10Z,13Z,16Z)/16:0) => Cytidine monophosphate + PGP(22:5(4Z,7Z,10Z,13Z,16Z)/16:0); catalysed by CDP-diacylglycerol--glycerol-3-phosphate 3-phosphatidyltransferase, mitochondrial (PGS1); EC 2.7.8.5
7. Water + PGP(22:5(4Z,7Z,10Z,13Z,16Z)/16:0) => PG(22:5(4Z,7Z,10Z,13Z,16Z)/16:0) + Phosphate; catalysed by Protein tyrosine phosphatase, mitochondrial 1 (PTPMT1)
8. CDP-DG(22:5(4Z,7Z,10Z,13Z,16Z)/18:0) + PG(22:5(4Z,7Z,10Z,13Z,16Z)/16:0) => Cytidine monophosphate + CL(22:5(4Z,7Z,10Z,13Z,16Z)/16:0/22:5(4Z,7Z,10Z,13Z,16Z)/18:0); catalysed by CRLS1 protein (CRLS1)

Linked pathways
Glycolysis via Dihydroxyacetone phosphate

Proteins
Glycerol-3-phosphate dehydrogenase [NAD(+)], cytoplasmic (GPD1, Q5EA88); Phosphatidate cytidylyltransferase 2 (CDS2, A0JNC1); Dihydroxyacetone phosphate acyltransferase (GNPAT, A4IF87); CDP-diacylglycerol--glycerol-3-phosphate 3-phosphatidyltransferase, mitochondrial (PGS1, Q2KJ28); CRLS1 protein (CRLS1, A5PJS7); Protein tyrosine phosphatase, mitochondrial 1 (PTPMT1, Q2NKZ7); 1-acyl-sn-glycerol-3-phosphate acyltransferase delta (AGPAT4, Q5E9R2)

Metabolites
CDP-DG(22:5(4Z,7Z,10Z,13Z,16Z)/16:0); CDP-DG(22:5(4Z,7Z,10Z,13Z,16Z)/18:0); CL(22:5(4Z,7Z,10Z,13Z,16Z)/16:0/22:5(4Z,7Z,10Z,13Z,16Z)/18:0); Coenzyme A; Cytidine monophosphate; Cytidine triphosphate; Dihydroxyacetone phosphate; Glycerol 3-phosphate; Hydrogen Ion; LPA(22:5(4Z,7Z,10Z,13Z,16Z)/0:0); NAD; NADH; Osbondoyl-CoA; PA(22:5(4Z,7Z,10Z,13Z,16Z)/16:0); PG(22:5(4Z,7Z,10Z,13Z,16Z)/16:0); PGP(22:5(4Z,7Z,10Z,13Z,16Z)/16:0); Palmityl-CoA; Phosphate; Pyrophosphate; Water